Organism: Homo sapiens
Category: Metabolic

## Description
A triglyceride (TG, triacylglycerol, TAG, or triacylglyceride) is an ester derived from glycerol and three fatty acids. Triglycerides are the main constituents of body fat in humans and other animals, as well as vegetable fat. They are also present in the blood to enable the bidirectional transference of adipose fat and blood glucose from the liver, and are a major component of human skin oils. (Wikipedia) De novo biosynthesis of triglycerides is also known as the phosphatidic acid pathway, and it is mainly associated with the liver and adipose tissue. All membrane-localized enzymes are coloured dark green in the image. First, dihydroxyacetone phosphate (or glycerone phosphate) from glycolysis is used by the cytosolic enzyme glycerol-3-phosphate dehydrogenase [NAD(+)] to synthesize sn-glycerol 3-phosphate. Second, the mitochondrial outer membrane enzyme glycerol-3-phosphate acyltransferase esterifies an acyl-group to the sn-1 position of sn-glycerol 3-phosphate to form 1-acyl-sn-glycerol 3-phosphate (lysophosphatidic acid or LPA). The next three steps are localized to the endoplasmic reticulum membrane. The enzyme 1-acyl-sn-glycerol-3-phosphate acyltransferase converts LPA into phosphatidic acid (1,2-diacyl-sn-glycerol 3-phosphate) by esterifying an acyl-group to the sn-2 position of the glycerol backbone. Next, magnesium-dependent phosphatidate phosphatase catalyzes the conversion of phosphatidic acid into diacylglycerol. Last, the enzyme diacylglycerol O-acyltransferase synthesizes triacylglycerol from diacylglycerol and a fatty acyl-CoA.

## Steps
1. NADH + Dihydroxyacetone phosphate + Hydrogen Ion => NAD + Glycerol 3-phosphate; catalysed by Glycerol-3-phosphate dehydrogenase [NAD(+)], cytoplasmic (GPD1)
2. Isodocosanoyl-CoA + Glycerol 3-phosphate => Coenzyme A + LPA(i-22:0/0:0); catalysed by Glycerol-3-phosphate acyltransferase 1, mitochondrial (GPAM)
3. LPA(i-22:0/0:0) + Tetradecanoyl-CoA => Coenzyme A + PA(i-22:0/14:0); catalysed by 1-acyl-sn-glycerol-3-phosphate acyltransferase alpha (AGPAT1)
4. PA(i-22:0/14:0) + Water => DG(i-22:0/14:0/0:0) + Phosphate; catalysed by Phosphatidate phosphatase LPIN1 (LPIN1)
5. DG(i-22:0/14:0/0:0) + Heneicosanoyl-CoA => Coenzyme A + TG(i-22:0/14:0/21:0); catalysed by Diacylglycerol O-acyltransferase 1 (DGAT1)

## Linked pathways
Glycolysis via Dihydroxyacetone phosphate

## Proteins
Glycerol-3-phosphate acyltransferase 1, mitochondrial (GPAM, Q9HCL2); Glycerol-3-phosphate dehydrogenase [NAD(+)], cytoplasmic (GPD1, P21695); 1-acyl-sn-glycerol-3-phosphate acyltransferase alpha (AGPAT1, Q99943); Diacylglycerol O-acyltransferase 1 (DGAT1, O75907); Phosphatidate phosphatase LPIN1 (LPIN1, Q14693)

## Metabolites
Coenzyme A; DG(i-22:0/14:0/0:0); Dihydroxyacetone phosphate; Glycerol 3-phosphate; Heneicosanoyl-CoA; Hydrogen Ion; Isodocosanoyl-CoA; LPA(i-22:0/0:0); NAD; NADH; PA(i-22:0/14:0); Phosphate; TG(i-22:0/14:0/21:0); Tetradecanoyl-CoA; Water

## References
PMID 18238778, PMID 21873652, PMID 16214399, PMID 8944226, PMID 24549054, PMID 7772607, PMID 14702039, PMID 17974005

Pathway: De Novo Triacylglycerol Biosynthesis TG(i-22:0/14:0/21:0) (SMP0041676, PW042580)